AGORA2 Acinetobacter baumannii ABNIH6: Nucleotide salvage pathway
Organism: Acinetobacter baumannii ABNIH6
3 reactions and 2 genes.

reaction | equation | compartment | EC | gene rule | PMID
Guanine Phosphoribosyltransferase | Guanine + 5-Phospho-alpha-D-ribose 1-diphosphate -> GMP + Diphosphate | cytosol | 2.4.2.22, 2.4.2.7, 2.4.2.8 | Acinetobacter_baumannii_ABNIH6__.RAST.CDS.3503 | -
Hypoxanthine Phosphoribosyltransferase (Hypoxanthine) | Hypoxanthine + 5-Phospho-alpha-D-ribose 1-diphosphate -> IMP + Diphosphate | cytosol | 2.4.2.8 | Acinetobacter_baumannii_ABNIH6__.RAST.CDS.3503 | -
uracil phosphoribosyltransferase | 5-Phospho-alpha-D-ribose 1-diphosphate + uracil -> Diphosphate + UMP | cytosol | 2.4.2.9 | unknown gene and Acinetobacter_baumannii_ABNIH6__.RAST.CDS.956 | -